AGORA2 Escherichia coli EC4100B: Arginine and proline metabolism
Organism: Escherichia coli EC4100B
44 reactions and 65 genes.

- 1-Pyrroline-4-hydroxy-2-carboxylate + H2O + H+ ⇌ 2,5-Dioxopentanoate + Ammonium in the cytosol. 1-Pyrroline-4-hydroxy-2-carboxylate aminohydrolase (decyclizing) (EC 3.5.4.22), encoded by ECOL_RS18820.
- 5-Deoxyadenosine + H2O → 5-deoxyribose + Adenine in the cytosol. 5-deoxyadenosine nuclosidase, no gene assigned.
- trans-Aconitate + S-Adenosyl-L-methionine → E-3-carboxy-2-pentenedioate 6-methyl ester + S-Adenosyl-L-homocysteine in the cytosol. Trans-aconitate methyltransferase (EC 2.1.1.144), encoded by ECOL_RS18140 or WP_001286559.1.
- S-Adenosyl-L-methionine + [Myeline basic protein] L-arginine ⇌ S-Adenosyl-L-homocysteine + H+ + [Myeline basic protein] N(omega)-methyl-L-arginine in the cytosol. S-Adenosyl-L-methionine:[myelin-basic-protein]-arginine N-omega methyltransferase, encoded by WP_000096011.1.
- N(2)-acetyl-L-ornithine + 2-Oxoglutarate ⇌ 2-acetamido-5-oxopentanoate + L-glutamate in the cytosol. acetylornithine transaminase (EC 2.6.1.11), encoded by 945434.3.1139_7.peg.
- ATP + L-glutamate → ADP + L-Glutamate 5-phosphate in the cytosol. glutamate 5-kinase (EC 2.7.2.11), encoded by 945434.3.1595.peg.
- L-Glutamate 5-phosphate + H+ + NADPH ⇌ L-Glutamate 5-semialdehyde + NADP+ + phosphate in the cytosol. Glutamate-5-semialdehyde dehydrogenase, reversible (EC 1.2.1.41), encoded by 945434.3.1594.peg.
- N(2)-acetyl-L-ornithine + L-glutamate ⇌ N-acetyl-L-glutamate(2-) + Ornithine in the cytosol. ornithine transacetylase (EC 2.3.1.35), encoded by 945434.3.1140_17.peg.
- N-acetyl-L-glutamate(2-) + ATP → N-acetyl-L-gamma-glutamyl phosphate(3-) + ADP in the cytosol. acetylglutamate kinase (EC 2.7.2.8), encoded by (WP_001295507.1 or ECOL_RS17775) or (ECOL_RS17775 or WP_001295507.1).
- 4-Aminobutanoate + L-arginine ⇌ 4-Guanidinobutanoate + Ornithine in the cytosol. L-Arginine:glycine amidinotransferase, encoded by ECOL_RS13710 or ECOL_RS09990 or ECOL_RS17715 or WP_000130189.1 or ECOL_RS06180.
- 4-Guanidinobutanoate + H2O ⇌ 4-Aminobutanoate + Urea in the cytosol. 4-Guanidinobutanoate amidinohydrolase, encoded by WP_001299008.1 or ECOL_RS16140.
- S-Adenosyl-L-methionine + H+ → S-Adenosylmethioninamine + CO2 in the cytosol. Adenosylmethionine Decarboxylase (EC 4.1.1.50), encoded by ECOL_RS14225.
- Allophanate + H2O + 3 H+ → 2 CO2 + 2 Ammonium in the cytosol. allophanate hydrolase (EC 3.5.1.54), encoded by ECOL_RS02615 and ECOL_RS02610.
- 4-Guanidinobutanamide + H2O → 4-Guanidinobutanoate + Ammonium in the cytosol. amidase (EC 3.5.1.4), encoded by ECOL_RS15745.
- H2O + 2-Phenylacetamide → Ammonium + phenylacetate in the cytosol. amidase (EC 3.5.1.4), encoded by ECOL_RS15745.
- Acetamide + H2O → Acetate + Ammonium in the cytosol. amidase (EC 3.5.1.4), encoded by ECOL_RS15745.
- Acrylamide + H2O → acrylate + Ammonium in the cytosol. amidase (EC 3.5.1.4), encoded by ECOL_RS15745.
- L-arginine + H+ → agmatinium(2+) + CO2 in the cytosol. arginine decarboxylase (EC 4.1.1.19), encoded by ECOL_RS12395 or ECOL_RS21575 or (WP_000978647.1 or WP_001295380.1).
- agmatinium(2+) + H2O → Putrescine + Urea in the cytosol. agmatinase (EC 3.5.3.11), encoded by WP_000105559.1 or ECOL_RS21585.
- Putrescine + Spermidine ⇌ trimethylenediaminium + Homospermidine in the cytosol. Spermidine:putrescine 4-aminobutyltransferase, encoded by ECOL_RS17680 or WP_001297633.1.
- 2 Putrescine ⇌ Homospermidine + Ammonium in the cytosol. Putrescine:putrescine 4-aminobutyltransferase (ammonia-forming), encoded by WP_001297633.1 or ECOL_RS17680.
- 2-Oxoglutarate + Putrescine → 4-Aminobutanal + L-glutamate in the cytosol. Putrescine Transaminase (EC 2.6.1.29), encoded by WP_001297164.1 or ECOL_RS20070.
- L-arginine ⇌ D-arginine in the cytosol. Arginine racemase, encoded by ECOL_RS0124525 or ECOL_RS03825.
- L-arginine + Succinyl-CoA → CoA + H+ + N2-Succinyl-L-arginine in the cytosol. Arginine succinyltransferase (EC 2.3.1.109), encoded by ECOL_RS00850 or WP_000989414.1.
- 2 H2O + 2 H+ + N2-Succinyl-L-arginine → CO2 + 2 Ammonium + N2-Succinyl-L-ornithine in the cytosol. Succinylarginine dihydrolase (EC 2.6.1.69), encoded by WP_000995007.1 or ECOL_RS00860.
- 2-Oxoglutarate + N2-Succinyl-L-ornithine → L-glutamate + N2-Succinyl-L-glutamate 5-semialdehyde in the cytosol. Succinylornithine transaminase (EC 2.6.1.81), encoded by ECOL_RS00845.
- H2O + NAD+ + N2-Succinyl-L-glutamate 5-semialdehyde → 2 H+ + NADH + N2-Succinyl-L-glutamate in the cytosol. Succinylglutamic semialdehyde dehydrogenase (EC 1.2.1.71), encoded by ECOL_RS00855.
- H2O + N2-Succinyl-L-glutamate → L-glutamate + Succinate in the cytosol. Succinylglutamate desuccinylase (EC 3.5.1.96), encoded by (ECOL_RS00865 or WP_000368492.1) or (ECOL_RS00865 or WP_000368492.1).
- ATP + CO2 + Ammonium → ADP + Carbamoyl phosphate + 2 H+ in the cytosol. Carbamate kinase, encoded by WP_000855388.1 or ECOL_RS17360 or ECOL_RS16060 or WP_000661649.1.
- N(2)-acetyl-L-ornithine + Carbamoyl phosphate → N-Acetyl-L-citrulline + phosphate in the cytosol. N-acetylornithine carbamoyltransferase (EC 2.1.3.9), encoded by ECOL_RS09985 or ECOL_RS21595 or WP_000098614.1 or WP_000087298.1.
- creatinine + H2O + H+ ⇌ N-Methylhydantoin + Ammonium in the cytosol. Creatinine iminohydrolase, encoded by ECOL_RS07540 or WP_001176295.1.
- 2-Oxoglutarate + erythro-4-hydroxy-L-glutamate(1-) → 4-hydroxy-2-oxoglutarate(2-) + L-glutamate in the cytosol. L-Erythro-4-Hydroxyglutamate:2-Oxoglutarate Aminotransferase (EC 2.6.1.1), encoded by ECOL_RS21090 or WP_000462687.1.
- 4-hydroxy-2-oxoglutarate(2-) ⇌ glyoxylate + Pyruvate in the cytosol. 2-dehydro-3-deoxy-phosphogluconate aldolase (EC 4.1.2.14), encoded by (ECOL_RS00370 and ECOL_RS00370) or ECOL_RS00370.
- gamma-glutamyl-gamma-butyraldehyde + H2O + NADP+ ⇌ gamma-glutamyl-gamma aminobutyric acid + 2 H+ + NADPH in the cytosol. gamma-glutamyl-gamma aminobutyric acid dehydrogenase (EC 1.2.1.-), encoded by ECOL_RS07420 or (WP_000799956.1 or WP_001289165.1 or ECOL_RS08540).
- gamma-glutamyl-gamma-butyraldehyde + H2O + NAD+ ⇌ gamma-glutamyl-gamma aminobutyric acid + 2 H+ + NADH in the cytosol. Gamma-glutamyl-gamma aminobutyric acid dehydrogenase, NAD (EC 1.2.1.-), encoded by ECOL_RS07420 or (ECOL_RS08540 or WP_001289165.1 or WP_000799956.1).
- 5-Methylthioadenosine + H2O → 5-Methylthio-D-ribose + Adenine in the cytosol. methylthioadenosine nucleosidase (EC 3.2.2.16), encoded by ECOL_RS14405 and ECOL_RS14405.
- NADP+ + L-proline ⇌ 1-Pyrroline-5-carboxylate + 2 H+ + NADPH in the cytosol. L-ProlineNADP+ 5-oxidoreductase (EC 1.5.1.2), encoded by ECOL_RS18955 or WP_001295331.1.
- NAD+ + L-proline → 1-Pyrroline-5-carboxylate + 2 H+ + NADH in the cytosol. L-ProlineNAD+ 5-Oxidoreductase (EC 1.5.1.2, 1.5.99.8), encoded by ECOL_RS18955 or WP_001295331.1.
- FAD + L-proline → 1-Pyrroline-5-carboxylate + FADH2 + H+ in the cytosol. Proline Dehydrogenase (EC 1.5.-.-, 1.5.99.8), encoded by ECOL_RS11570.
- trans-4-hydroxy-L-proline + FAD ⇌ L-1-Pyrroline-3-hydroxy-5-carboxylate + FADH2 + H+ in the cytosol. Proline dehydrogenase (trans-4-Hydroxy-L-proline) (EC 1.5.99.8), encoded by ECOL_RS11570.
- Glutathionylspermidine + H2O → Reduced glutathione + Spermidine in the cytosol. Glutathionylspermidine amidase (EC 3.5.1.78), encoded by ECOL_RS20435.
- ATP + Reduced glutathione + Spermidine → ADP + Glutathionylspermidine + H+ + phosphate in the cytosol. Glutathionylspermidine synthetase (EC 6.3.1.8), encoded by ECOL_RS20435.
- Acetyl-CoA + Spermidine → N(1)-acetylspermidinium(2+) + CoA + H+ in the cytosol. Spermidine acetyltransferase (EC 2.3.1.57), encoded by WP_001132306.1 or ECOL_RS01645.
- Acetyl-CoA + Spermidine → CoA + H+ + N(8)-acetylspermidinium(2+) in the cytosol. Spermidine acetyltransferase (N8) (EC 2.3.1.57, 2.6.1.29), encoded by ECOL_RS01645 or WP_001132306.1.